# Cardiolipin Biosynthesis CL(18:0/18:1(11Z)/20:4(5Z,8Z,11Z,14Z)/20:4(5Z,8Z,11Z,14Z)) (SMP0028137, PW029014)

Organism: Homo sapiens
Category: Metabolite Pathway / Metabolic

## Description
Cardiolipin (CL) is an important component of the inner mitochondrial membrane where it constitutes about 20% of the total lipid composition. It is essential for the optimal function of numerous enzymes that are involved in mitochondrial energy metabolism. (Wikipedia) Cardiolipin biosynthesis occurs mainly in the mitochondria, but there also exists an alternative synthesis route for CDP-diacylglycerol that takes place in the endoplasmic reticulum. This second route may supplement this pathway. All membrane-localized enzymes are coloured dark green in the image. First, dihydroxyacetone phosphate (or glycerone phosphate) from glycolysis is used by the cytosolic enzyme glycerol-3-phosphate dehydrogenase [NAD(+)] to synthesize sn-glycerol 3-phosphate. Second, the mitochondrial outer membrane enzyme glycerol-3-phosphate acyltransferase esterifies an acyl-group to the sn-1 position of sn-glycerol 3-phosphate to form 1-acyl-sn-glycerol 3-phosphate (lysophosphatidic acid or LPA). Third, the enzyme 1-acyl-sn-glycerol-3-phosphate acyltransferase converts LPA into phosphatidic acid (PA or 1,2-diacyl-sn-glycerol 3-phosphate) by esterifying an acyl-group to the sn-2 position of the glycerol backbone. PA is then transferred to the inner mitochondrial membrane to continue cardiolipin synthesis. Fourth, magnesium-dependent phosphatidate cytidylyltransferase catalyzes the conversion of PA into CDP-diacylglycerol. Fifth, CDP-diacylglycerol--glycerol-3-phosphate 3-phosphatidyltransferase synthesizes phosphatidylglycerophosphate (PGP). Sixth, phosphatidylglycerophosphatase and protein-tyrosine phosphatase dephosphorylates PGP to form phosphatidylglycerol (PG). Last, cardiolipin synthase catalyzes the synthesis of cardiolipin by transferring a phosphatidyl group from a second CDP-diacylglycerol to PG. It requires a divalent metal cation cofactor.

## Steps
1. NADH + Dihydroxyacetone phosphate + Hydrogen Ion => NAD + Glycerol 3-phosphate; catalysed by Glycerol-3-phosphate dehydrogenase [NAD(+)], cytoplasmic (GPD1)
2. Stearoyl-CoA + Glycerol 3-phosphate => Coenzyme A + LPA(18:0/0:0); catalysed by Glycerol-3-phosphate acyltransferase 1, mitochondrial (GPAM)
3. LPA(18:0/0:0) + cis-Vaccenoyl-CoA => Coenzyme A + PA(18:0/18:1(11Z)); catalysed by 1-acyl-sn-glycerol-3-phosphate acyltransferase epsilon (AGPAT5)
4. Cytidine triphosphate + PA(18:0/18:1(11Z)) => CDP-DG(18:0/18:1(11Z)) + Pyrophosphate; catalysed by Phosphatidate cytidylyltransferase 2 (CDS2); EC 2.7.7.41
5. CDP-DG(18:0/18:1(11Z)) + Glycerol 3-phosphate => Cytidine monophosphate + PGP(18:0/18:1(11Z)); catalysed by CDP-diacylglycerol--glycerol-3-phosphate 3-phosphatidyltransferase, mitochondrial (PGS1); EC 2.7.8.5
6. Water + PGP(18:0/18:1(11Z)) => PG(18:0/18:1(11Z)) + Phosphate; catalysed by Phosphatidylglycerophosphatase and protein-tyrosine phosphatase 1 (PTPMT1)
7. PG(18:0/18:1(11Z)) + CDP-DG(20:4(5Z,8Z,11Z,14Z)/20:4(5Z,8Z,11Z,14Z)) => Cytidine monophosphate + CL(18:0/18:1(11Z)/20:4(5Z,8Z,11Z,14Z)/20:4(5Z,8Z,11Z,14Z)); catalysed by Cardiolipin synthase (CRLS1)

## Linked pathways
Glycolysis via Dihydroxyacetone phosphate

## Proteins
Phosphatidate cytidylyltransferase 2 (CDS2, O95674); Cardiolipin synthase (CRLS1, Q9UJA2); CDP-diacylglycerol--glycerol-3-phosphate 3-phosphatidyltransferase, mitochondrial (PGS1, Q32NB8); Glycerol-3-phosphate acyltransferase 1, mitochondrial (GPAM, Q9HCL2); Glycerol-3-phosphate dehydrogenase [NAD(+)], cytoplasmic (GPD1, P21695); Phosphatidylglycerophosphatase and protein-tyrosine phosphatase 1 (PTPMT1, Q8WUK0); 1-acyl-sn-glycerol-3-phosphate acyltransferase epsilon (AGPAT5, Q9NUQ2)

## Metabolites
CDP-DG(18:0/18:1(11Z)); CDP-DG(20:4(5Z,8Z,11Z,14Z)/20:4(5Z,8Z,11Z,14Z)); CL(18:0/18:1(11Z)/20:4(5Z,8Z,11Z,14Z)/20:4(5Z,8Z,11Z,14Z)); Coenzyme A; Cytidine monophosphate; Cytidine triphosphate; Dihydroxyacetone phosphate; Glycerol 3-phosphate; Hydrogen Ion; LPA(18:0/0:0); NAD; NADH; PA(18:0/18:1(11Z)); PG(18:0/18:1(11Z)); PGP(18:0/18:1(11Z)); Phosphate; Pyrophosphate; Stearoyl-CoA; Water; cis-Vaccenoyl-CoA

## References
PMID 16678169, PMID 21173190, PMID 22409430, PMID 18238778, PMID 16460752, PMID 24549054, PMID 7772607, PMID 14702039, PMID 17974005